One subsystem of AGORA2 Helicobacter pylori UM018, a genome-scale metabolic model of Helicobacter pylori UM018, version 2.01: 10 reactions and 8 genes.
Reactions are grouped by the subsystem they have in other AGORA2 strains.

- Acetyl-CoA + Butanoyl-CoA <-> 3-Oxohexanoyl-CoA + CoA in the cytoplasm. acetyl-CoA C-acyltransferase (butanoyl-CoA) (r) (EC 2.3.1.16), encoded by H264_RS0102620 or H264_RS0102620 or WP_024113299.1.
- Acetyl-CoA + Hexanoyl-CoA (n-C6:0CoA) <-> 3-Oxooctanoyl-CoA + CoA in the cytoplasm. acetyl-CoA C-acyltransferase (hexanoyl-CoA) (r) (EC 2.3.1.16), encoded by H264_RS0102620.
- Acetyl-CoA + Octanoyl-CoA (n-C8:0CoA) <-> 3-Oxodecanoyl-CoA + CoA in the cytoplasm. acetyl-CoA C-acyltransferase (octanoyl-CoA) (r) (EC 2.3.1.16), encoded by H264_RS0102620.
- Acetyl-CoA + Decanoyl-CoA (n-C10:0CoA) <-> 3-Oxododecanoyl-CoA + CoA in the cytoplasm. acetyl-CoA C-acyltransferase (decanoyl-CoA) (r) (EC 2.3.1.16), encoded by H264_RS0102620.
- Acetyl-CoA + Dodecanoyl-CoA (n-C12:0CoA) <-> 3-Oxotetradecanoyl-CoA + CoA in the cytoplasm. acetyl-CoA C-acyltransferase (dodecanoyl-CoA) (r) (EC 2.3.1.16), encoded by H264_RS0102620.
- Acetyl-CoA + Tetradecanoyl-CoA (n-C14:0CoA) <-> 3-oxopalmitoyl-CoA(4-) + CoA in the cytoplasm. acetyl-CoA C-acyltransferase (tetradecanoyl-CoA) (r) (EC 2.3.1.16), encoded by H264_RS0102620.
- H2O + O-Acylcarnitine <-> R total + L-Carnitine + H+ in the cytoplasm. O-Acylcarnitine acylhydrolase, encoded by WP_024113734.1.
- Acetyl-CoA + ATP + Bicarbonate -> ADP + H+ + Malonyl-CoA + phosphate in the cytoplasm. Acetyl Coenzyme A Carboxylase (EC 6.4.1.2), encoded by WP_024113952.1.
- acyl carrier protein + Acetyl-CoA <-> Acetyl-ACP + CoA in the cytoplasm. Acetyl Coenzyme A Acp Transacylase (EC 2.3.1.38), encoded by H264_RS0103760 and H264_RS0107035.
- O2 + Palmitoyl-CoA (n-C16:0CoA) + All-trans-Retinol -> Retinyl Palmitate + CoA + H2O in the cytoplasm. Palmitoyl-CoA:retinol O-acyltransferase, encoded by H264_RS0106115 or WP_025455348.1.

Genes: H264_RS0102620, WP_024113299.1, WP_024113734.1, WP_024113952.1, H264_RS0103760, H264_RS0107035, H264_RS0106115, WP_025455348.1

Subsystem: Fatty acid oxidation